iOpol_ita (iAMB-RWTH-Aachen/Opol-GSMM): Pyridoxine Metabolism
Organism: an organism or community that the file does not name
7 reactions and 6 genes.
The model file names no subsystems; reactions are grouped by the subsystem or pathway that their identifiers have in BiGG, VMH, KEGG or MetaCyc, so a group may be only a fragment of its pathway.

1. pyridoxine dehydrogenase (PYDXNDH), EC 1.1.1.65
   H+ + NADPH + Pyridoxal => NADP + Pyridoxine  (cytosol)
   Genes: OGAPODRAFT_51028 or OGAPODRAFT_82442
   Note: NOTES: PAS_chr4_0550 or PAS_chr1-1_0448

2. pyridoxine kinase (PYDXNK), EC 2.7.1.35
   ATP + Pyridoxine => ADP + H+ + Pyridoxine 5'-phosphate  (cytosol)
   Genes: OGAPODRAFT_49434 or OGAPODRAFT_17110
   Note: NOTES: PAS_chr1-4_0144 or PAS_chr2-1_0273

3. pyridoxal 5'-phosphate synthase (glutamine hydrolysing) (PYDXS), EC 4.3.3.6
   L-Glutamine + Glyceraldehyde 3-phosphate + D-Ribulose 5-phosphate => 3 H2O + H+ + Phosphate + L-Glutamate + Pyridoxal 5'-phosphate  (cytosol)
   Genes: OGAPODRAFT_16197 or OGAPODRAFT_16198
   Note: NOTES: PAS_chr1-4_0392 or PAS_chr1-4_0393

4. pyridoxal kinase (PYDXK), EC 2.7.1.35
   ATP + Pyridoxal => ADP + H+ + Pyridoxal 5'-phosphate  (cytosol)
   Genes: OGAPODRAFT_49434 or OGAPODRAFT_17110
   Note: NOTES: PAS_chr1-4_0144 or PAS_chr2-1_0273

5. pyridoxal oxidase (PYDXO), EC 1.4.3.5
   2 H2O + Pyridoxal + 0.5 Oxygen + Ammonium => 2 H2O2 + Pyridoxamine  (cytosol)
   Genes: OGAPODRAFT_82442
   Note: NOTES: PAS_chr1-1_0448

6. pyridoxamine kinase (PYDAMK), EC 2.7.1.35
   ATP + Pyridoxamine => ADP + H+ + Pyridoxamine 5'-phosphate  (cytosol)
   Genes: OGAPODRAFT_49434 or OGAPODRAFT_17110
   Note: NOTES: PAS_chr1-4_0144 or PAS_chr2-1_0273

7. hypothetical enyme (HYPOE), EC 3.1.3.74
   H2O + Pyridoxamine 5'-phosphate => Phosphate + Pyridoxamine  (cytosol)
   Genes: OGAPODRAFT_49434 or OGAPODRAFT_17110
   Note: NOTES: PAS_chr1-4_0144 or PAS_chr2-1_0273